One subsystem of agita_genomic (mishakula-group/Dechloromonas_agitata_GSM), a genome-scale metabolic model of an organism or community that the file does not name: 76 reactions and 15 genes.

reaction | equation | compartment | EC | gene rule | PMID
Butanoate:CoA ligase (AMP-forming) | ATP-c0 + CoA-c0 + Butyrate -> PPi-c0 + H+-c0 + AMP-c0 + Butyryl-CoA-c0 | cytosol | 6.2.1.3 | NZ_KI912532_1_2278586_2280244 or NZ_KI912532_1_615450_613840 | -
fatty-acid--CoA ligase (Iso-C16:1) | ATP-c0 + CoA-c0 + Fatty acid (Iso-C16-c0 <-> PPi-c0 + H+-c0 + AMP-c0 + Iso-C16:1 CoA | cytosol | 6.2.1.3 | NZ_KI912532_1_2278586_2280244 or NZ_KI912532_1_615450_613840 | -
fatty-acid--CoA ligase (anteiso-C17:1) | ATP-c0 + CoA-c0 + Fatty acid (Anteiso-C17-c0 <-> PPi-c0 + H+-c0 + AMP-c0 + Anteiso-C17:1 CoA | cytosol | 6.2.1.3 | NZ_KI912532_1_2278586_2280244 or NZ_KI912532_1_615450_613840 | -
fatty-acid--CoA ligase (Iso-C17:1) | ATP-c0 + CoA-c0 + Fatty acid (Iso-C17-c0 <-> PPi-c0 + H+-c0 + AMP-c0 + Iso-C17:1 CoA | cytosol | 6.2.1.3 | NZ_KI912532_1_2278586_2280244 or NZ_KI912532_1_615450_613840 | -
(3R)-3-Hydroxypalmitoyl-[acyl-carrier-protein]:NADP+ oxidoreductase | NADP-c0 + R-3-hydroxypalmitoyl-acyl-carrierprotein--c0 <-> H+-c0 + NADPH-c0 + 3-oxohexadecanoyl-acp-c0 | cytosol | 1.1.1.100 | NZ_KI912532_1_1567951_1567211 or NZ_KI912532_1_2278586_2280244 or NZ_KI912532_1_2700445_2701182 or NZ_KI912532_1_3248902_3250452 or NZ_KI912532_1_615450_613840 | -
(3R)-3-Hydroxyhexanoyl-[acyl-carrier-protein]:NADP+ oxidoreductase | NADP-c0 + D-3-Hydroxyhexanoyl-[acp]-c0 <-> H+-c0 + NADPH-c0 + 3-Oxohexanoyl-[acp]-c0 | cytosol | 1.1.1.100 | NZ_KI912532_1_1567951_1567211 or NZ_KI912532_1_2278586_2280244 or NZ_KI912532_1_2700445_2701182 or NZ_KI912532_1_3248902_3250452 or NZ_KI912532_1_615450_613840 | -
(3R)-3-Hydroxydecanoyl-[acyl-carrier-protein]:NADP+ oxidoreductase | H+-c0 + NADPH-c0 + 3-oxodecanoyl-acp-c0 -> NADP-c0 + (R)-3-Hydroxydecanoyl-[acyl-carrier protein]-c0 | cytosol | 1.1.1.100 | NZ_KI912532_1_1567951_1567211 or NZ_KI912532_1_2278586_2280244 or NZ_KI912532_1_2700445_2701182 or NZ_KI912532_1_3248902_3250452 or NZ_KI912532_1_615450_613840 | -
(3R)-3-Hydroxybutanoyl-[acyl-carrier-protein] hydro-lyase | (R)-3-Hydroxydecanoyl-[acyl-carrier protein]-c0 <-> H2O-c0 + (2E)-Decenoyl-[acp]-c0 | cytosol | 2.3.1.86 | NZ_KI912532_1_2278586_2280244 or NZ_KI912532_1_2838980_2838549 or NZ_KI912532_1_3248902_3250452 or NZ_KI912532_1_615450_613840 | -
(3R)-3-Hydroxybutanoyl-[acyl-carrier-protein] hydro-lyase | D-3-Hydroxyhexanoyl-[acp]-c0 <-> H2O-c0 + (2E)-Hexenoyl-[acp]-c0 | cytosol | 2.3.1.86 | NZ_KI912532_1_2278586_2280244 or NZ_KI912532_1_2838980_2838549 or NZ_KI912532_1_3248902_3250452 or NZ_KI912532_1_615450_613840 | -
(3R)-3-Hydroxypalmitoyl-[acyl-carrier-protein] hydro-lyase | R-3-hydroxypalmitoyl-acyl-carrierprotein--c0 <-> H2O-c0 + (2E)-Hexadecenoyl-[acp]-c0 | cytosol | 2.3.1.86 | NZ_KI912532_1_2278586_2280244 or NZ_KI912532_1_2838980_2838549 or NZ_KI912532_1_3248902_3250452 or NZ_KI912532_1_615450_613840 | -
(3R)-3-Hydroxypalmitoyl-[acyl-carrier-protein] hydro-lyase | (R)-3-Hydroxytetradecanoyl-[acyl-carrier-protein]-c0 <-> H2O-c0 + (2E)-Tetradecenoyl-[acp]-c0 | cytosol | 2.3.1.86 | NZ_KI912532_1_2278586_2280244 or NZ_KI912532_1_2838980_2838549 or NZ_KI912532_1_3248902_3250452 or NZ_KI912532_1_615450_613840 | -
Dodecanoyl-[acyl-carrier-protein] hydrolase | H2O-c0 + Dodecanoyl-ACP -> H+-c0 + ACP-c0 + ddca | cytosol | 3.1.2.21 | NZ_KI912532_1_143149_141098 or NZ_KI912532_1_2024829_2026937 or NZ_KI912532_1_224895_222478 or NZ_KI912532_1_2482969_2480840 or NZ_KI912532_1_2550256_2552613 | -
acyl-coenzyme A ligase | ATP-c0 + CoA-c0 + ddca -> PPi-c0 + H+-c0 + AMP-c0 + Lauroyl-CoA-c0 | cytosol | 6.2.1.3 | NZ_KI912532_1_2278586_2280244 or NZ_KI912532_1_615450_613840 | -
(3R)-3-Hydroxybutanoyl-[acyl-carrier protein]:NADP+ oxidoreductase | NADP-c0 + (R)-3-Hydroxybutanoyl-[acyl-carrier protein]-c0 <-> H+-c0 + NADPH-c0 + Acetoacetyl-ACP-c0 | cytosol | 1.1.1.100 | NZ_KI912532_1_1567951_1567211 or NZ_KI912532_1_2278586_2280244 or NZ_KI912532_1_2700445_2701182 or NZ_KI912532_1_3248902_3250452 or NZ_KI912532_1_615450_613840 | -
(3R)-3-Hydroxydodecanoyl-[acyl-carrier-protein]:NADP+ oxidoreductase | NADP-c0 + D-3-Hydroxydodecanoyl-[acp]-c0 <-> H+-c0 + NADPH-c0 + 3-oxododecanoyl-acp-c0 | cytosol | 1.1.1.100 | NZ_KI912532_1_1567951_1567211 or NZ_KI912532_1_2278586_2280244 or NZ_KI912532_1_2700445_2701182 or NZ_KI912532_1_3248902_3250452 or NZ_KI912532_1_615450_613840 | -
(3R)-3-Hydroxyoctanoyl-[acyl-carrier-protein]:NADP+ oxidoreductase | NADP-c0 + (R)-3-Hydroxyoctanoyl-[acyl-carrier protein]-c0 <-> H+-c0 + NADPH-c0 + 3-oxooctanoyl-acp-c0 | cytosol | 1.1.1.100 | NZ_KI912532_1_1567951_1567211 or NZ_KI912532_1_2278586_2280244 or NZ_KI912532_1_2700445_2701182 or NZ_KI912532_1_3248902_3250452 or NZ_KI912532_1_615450_613840 | -
(3R)-3-Hydroxytetradecanoyl-[acyl-carrier-protein]:NADP+ oxidoreductase | NADP-c0 + (R)-3-Hydroxytetradecanoyl-[acyl-carrier-protein]-c0 <-> H+-c0 + NADPH-c0 + 3-oxotetradecanoyl-acp-c0 | cytosol | 1.1.1.100 | NZ_KI912532_1_1567951_1567211 or NZ_KI912532_1_2278586_2280244 or NZ_KI912532_1_2700445_2701182 or NZ_KI912532_1_3248902_3250452 or NZ_KI912532_1_615450_613840 | -
Octanoyl-[acyl-carrier protein]:malonyl-[acyl-carrier-protein] C-acyltransferase (decarboxylating) | H+-c0 + Octanoyl-ACP + Malonyl-acyl-carrierprotein--c0 -> CO2-c0 + 3-oxodecanoyl-acp-c0 + ACP-c0 | cytosol | 2.3.1.179, 2.3.1.41 | NZ_KI912532_1_2278586_2280244 or NZ_KI912532_1_2698540_2699496 or NZ_KI912532_1_2701574_2702806 or NZ_KI912532_1_3248902_3250452 or NZ_KI912532_1_615450_613840 or NZ_KI912532_1_937636_936392 | -
Tetradecanoyl-[acyl-carrier protein]:malonyl-[acyl-carrier-protein] C-acyltransferase (decarboxylating) | H+-c0 + Myristoyl-ACP + Malonyl-acyl-carrierprotein--c0 -> CO2-c0 + 3-oxohexadecanoyl-acp-c0 + ACP-c0 | cytosol | 2.3.1.179, 2.3.1.41 | NZ_KI912532_1_2278586_2280244 or NZ_KI912532_1_2698540_2699496 or NZ_KI912532_1_2701574_2702806 or NZ_KI912532_1_3248902_3250452 or NZ_KI912532_1_615450_613840 or NZ_KI912532_1_937636_936392 | -
dodecanoyl-[acyl-carrier-protein]:malonyl-[acyl-carrier-protein] C-acyltransferase (decarboxylating) | H+-c0 + Dodecanoyl-ACP + Malonyl-acyl-carrierprotein--c0 -> CO2-c0 + 3-oxotetradecanoyl-acp-c0 + ACP-c0 | cytosol | 2.3.1.179, 2.3.1.41 | NZ_KI912532_1_2278586_2280244 or NZ_KI912532_1_2698540_2699496 or NZ_KI912532_1_2701574_2702806 or NZ_KI912532_1_3248902_3250452 or NZ_KI912532_1_615450_613840 or NZ_KI912532_1_937636_936392 | -
butyryl-[acyl-carrier protein]:malonyl-[acyl-carrier-protein] C-acyltransferase (decarboxylating) | H+-c0 + Butyryl-ACP + Malonyl-acyl-carrierprotein--c0 -> CO2-c0 + 3-Oxohexanoyl-[acp]-c0 + ACP-c0 | cytosol | 2.3.1.179, 2.3.1.41 | NZ_KI912532_1_2278586_2280244 or NZ_KI912532_1_2698540_2699496 or NZ_KI912532_1_2701574_2702806 or NZ_KI912532_1_3248902_3250452 or NZ_KI912532_1_615450_613840 or NZ_KI912532_1_937636_936392 | -
Acyl-[acyl-carrier-protein]:malonyl-[acyl-carrier-protein] C-acyltransferase (decarboxylating) | H+-c0 + Malonyl-acyl-carrierprotein--c0 + Acetyl-ACP-c0 -> CO2-c0 + Acetoacetyl-ACP-c0 + ACP-c0 | cytosol | 2.3.1.179, 2.3.1.41 | NZ_KI912532_1_2278586_2280244 or NZ_KI912532_1_2698540_2699496 or NZ_KI912532_1_2701574_2702806 or NZ_KI912532_1_3248902_3250452 or NZ_KI912532_1_615450_613840 or NZ_KI912532_1_937636_936392 | -
Decanoyl-[acyl-carrier protein]:malonyl-[acyl-carrier-protein] C-acyltransferase (decarboxylating) | H+-c0 + Decanoyl-ACP + Malonyl-acyl-carrierprotein--c0 -> CO2-c0 + 3-oxododecanoyl-acp-c0 + ACP-c0 | cytosol | 2.3.1.179, 2.3.1.41 | NZ_KI912532_1_2278586_2280244 or NZ_KI912532_1_2698540_2699496 or NZ_KI912532_1_2701574_2702806 or NZ_KI912532_1_3248902_3250452 or NZ_KI912532_1_615450_613840 or NZ_KI912532_1_937636_936392 | -
hexanoyl-[acyl-carrier protein]:malonyl-[acyl-carrier-protein] C-acyltransferase (decarboxylating) | H+-c0 + Hexanoyl-ACP + Malonyl-acyl-carrierprotein--c0 -> CO2-c0 + 3-oxooctanoyl-acp-c0 + ACP-c0 | cytosol | 2.3.1.179, 2.3.1.41 | NZ_KI912532_1_2278586_2280244 or NZ_KI912532_1_2698540_2699496 or NZ_KI912532_1_2701574_2702806 or NZ_KI912532_1_3248902_3250452 or NZ_KI912532_1_615450_613840 or NZ_KI912532_1_937636_936392 | -
Octanoyl-[acyl-carrier protein]:malonyl-CoA C-acyltransferase(decarboxylating, oxoacyl- and enoyl-reducing and thioester-hydrolysing) | H+-c0 + NADPH-c0 + (2E)-Octenoyl-[acp]-c0 -> NADP-c0 + Octanoyl-ACP | cytosol | 2.3.1.85, 2.3.1.86 | NZ_KI912532_1_2278586_2280244 or NZ_KI912532_1_2784610_2785392 or NZ_KI912532_1_3248902_3250452 or NZ_KI912532_1_615450_613840 | -
fatty-acyl-ACP hydrolase | H2O-c0 + Octanoyl-ACP -> H+-c0 + ACP-c0 + octanoate-c0 | cytosol | 3.1.2.14 | - | -
Butyryl-[acyl-carrier protein]:malonyl-CoA C-acyltransferase(decarboxylating, oxoacyl- and enoyl-reducing and thioester-hydrolysing) | H+-c0 + NADPH-c0 + But-2-enoyl-[acyl-carrier protein]-c0 -> NADP-c0 + Butyryl-ACP | cytosol | 1.3.1.10, 1.3.1.104, 1.3.1.39 | NZ_KI912532_1_2784610_2785392 | -
Tetradecanoyl-[acyl-carrier protein]:malonyl-CoA C-acyltransferase(decarboxylating, oxoacyl- and enoyl-reducing and thioester-hydrolysing) | NADP-c0 + Myristoyl-ACP -> H+-c0 + NADPH-c0 + (2E)-Tetradecenoyl-[acp]-c0 | cytosol | 2.3.1.85, 2.3.1.86 | NZ_KI912532_1_2278586_2280244 or NZ_KI912532_1_2784610_2785392 or NZ_KI912532_1_3248902_3250452 or NZ_KI912532_1_615450_613840 | - Closed in the default model.
Dodecanoyl-[acyl-carrier protein]: malonyl-CoA C-acyltransferase(decarboxylating, oxoacyl- and enoyl-reducing and thioester-hydrolysing) | H+-c0 + NADPH-c0 + (2E)-Dodecenoyl-[acp]-c0 -> NADP-c0 + Dodecanoyl-ACP | cytosol | 2.3.1.85, 2.3.1.86 | NZ_KI912532_1_2278586_2280244 or NZ_KI912532_1_2784610_2785392 or NZ_KI912532_1_3248902_3250452 or NZ_KI912532_1_615450_613840 | -
3-oxoacyl-[acyl-carrier-protein] reductase (n-C12:1) | H+-c0 + NADPH-c0 + 3-oxo-cis-dodec-5-enoyl-[acyl-carrier protein]-c0 <-> NADP-c0 + (R)-3-hydroxy-cis-dodec-5-enoyl-[acyl-carrier protein]-c0 | cytosol | 1.1.1.100 | NZ_KI912532_1_1567951_1567211 or NZ_KI912532_1_2700445_2701182 | -
3-hydroxyacyl-[acyl-carrier-protein] dehydratase (n-C12:1) | (R)-3-hydroxy-cis-dodec-5-enoyl-[acyl-carrier protein]-c0 -> H2O-c0 + trans-3-cis-5-dodecenoyl-[acyl-carrier protein]-c0 | cytosol | 4.2.1.59, 4.2.1.58, 4.2.1.60, 4.2.1.61 | NZ_KI912532_1_2838980_2838549 | -
(3R)-3-Hydroxypalmitoyl-[acyl-carrier protein] hydro-lyase | R-3-hydroxypalmitoyl-acyl-carrierprotein--c0 <-> H2O-c0 + 2-Hexadecenoyl-[acyl-carrier protein] | cytosol | 4.2.1.59, 4.2.1.58, 4.2.1.60, 4.2.1.61 | NZ_KI912532_1_2838980_2838549 | -
3-hydroxyacyl-[acyl-carrier-protein] dehydratase (n-C4:0) | (R)-3-Hydroxyacyl-[acyl-carrier protein]-c0 <-> H2O-c0 + But-2-enoyl-[acyl-carrier protein]-c0 | cytosol | 4.2.1.59, 4.2.1.58, 4.2.1.60, 4.2.1.61 | NZ_KI912532_1_2838980_2838549 | -
fatty-acyl-ACP hydrolase | H2O-c0 + Decanoyl-ACP -> H+-c0 + ACP-c0 + Decanoate | cytosol | 3.1.2.14 | - | -
fatty-acid--CoA ligase (decanoate), peroxisomal | ATP-c0 + CoA-c0 + Decanoate -> PPi-c0 + H+-c0 + AMP-c0 + Decanoyl-CoA-c0 | cytosol | 6.2.1.3 | NZ_KI912532_1_2278586_2280244 or NZ_KI912532_1_615450_613840 | -
Decanoyl-[acyl-carrier protein]:malonyl-CoA C-acyltransferase(decarboxylating, oxoacyl- and enoyl-reducing and thioester-hydrolysing) | H+-c0 + NADPH-c0 + (2E)-Decenoyl-[acp]-c0 -> NADP-c0 + Decanoyl-ACP | cytosol | 2.3.1.85, 2.3.1.86 | NZ_KI912532_1_2278586_2280244 or NZ_KI912532_1_2784610_2785392 or NZ_KI912532_1_3248902_3250452 or NZ_KI912532_1_615450_613840 | -
3-oxoacyl-[acyl-carrier-protein] reductase (n-C14:1) | H+-c0 + NADPH-c0 + 3-oxo-cis-myristol-7-eoyl-[acyl-carrier protein]-c0 <-> NADP-c0 + (R)-3-hydroxy-cis-myristol-7-eoyl-[acyl-carrier protein]-c0 | cytosol | 1.1.1.100 | NZ_KI912532_1_1567951_1567211 or NZ_KI912532_1_2700445_2701182 | -
3-hydroxyacyl-[acyl-carrier-protein] dehydratase (n-C14:1) | (R)-3-hydroxy-cis-myristol-7-eoyl-[acyl-carrier protein]-c0 -> H2O-c0 + trans-3-cis-7-myristoleoyl-[acyl-carrier protein]-c0 | cytosol | 4.2.1.59, 4.2.1.58, 4.2.1.60, 4.2.1.61 | NZ_KI912532_1_2838980_2838549 | -
fatty-acyl-ACP hydrolase | H2O-c0 + Myristoyl-ACP -> H+-c0 + ACP-c0 + Myristic acid | cytosol | 3.1.2.14 | - | -
acyl-coenzyme A ligase | ATP-c0 + CoA-c0 + Myristic acid -> PPi-c0 + H+-c0 + AMP-c0 + Myristoyl-CoA-c0 | cytosol | 6.2.1.3 | NZ_KI912532_1_2278586_2280244 or NZ_KI912532_1_615450_613840 | -
Hexanoyl-[acyl-carrier protein]:oxoacyl- and enoyl-reducing and thioester-hydrolysing) | H+-c0 + NADPH-c0 + (2E)-Hexenoyl-[acp]-c0 -> NADP-c0 + Hexanoyl-ACP | cytosol | 2.3.1.85, 2.3.1.86 | NZ_KI912532_1_2278586_2280244 or NZ_KI912532_1_2784610_2785392 or NZ_KI912532_1_3248902_3250452 or NZ_KI912532_1_615450_613840 | -
3-oxoacyl-[acyl-carrier-protein] reductase (n-C16:1) | H+-c0 + NADPH-c0 + 3-oxo-cis-palm-9-eoyl-[acyl-carrier protein]-c0 <-> NADP-c0 + (R)-3-hydroxy-cis-palm-9-eoyl-[acyl-carrier protein]-c0 | cytosol | 1.1.1.100 | NZ_KI912532_1_1567951_1567211 or NZ_KI912532_1_2700445_2701182 | -
3-hydroxyacyl-[acyl-carrier-protein] dehydratase (n-C16:1) | (R)-3-hydroxy-cis-palm-9-eoyl-[acyl-carrier protein]-c0 -> H2O-c0 + trans-3-cis-9-palmitoleoyl-[acyl-carrier protein]-c0 | cytosol | 4.2.1.59, 4.2.1.58, 4.2.1.60, 4.2.1.61 | NZ_KI912532_1_2838980_2838549 | -
fatty-acyl-ACP hydrolase | H2O-c0 + Octadecanoyl-ACP -> H+-c0 + ACP-c0 + ocdca-c0 | cytosol | 3.1.2.14 | - | -
3-oxoacyl-[acyl-carrier-protein] reductase (n-C18:0) | H+-c0 + NADPH-c0 + 3-Oxooctadecanoyl-[acyl-carrier protein]-c0 <-> NADP-c0 + R-3-Hydroxyoctadecanoyl-acyl-carrierprotein--c0 | cytosol | 1.1.1.100 | NZ_KI912532_1_1567951_1567211 or NZ_KI912532_1_2700445_2701182 | -
3-oxoacyl-[acyl-carrier-protein] reductase (n-C18:1) | H+-c0 + NADPH-c0 + 3-oxo-cis-vacc-11-enoyl-[acyl-carrier protein]-c0 <-> NADP-c0 + (R)-3-hydroxy-cis-vacc-11-enoyl-[acyl-carrier protein]-c0 | cytosol | 1.1.1.100 | NZ_KI912532_1_1567951_1567211 or NZ_KI912532_1_2700445_2701182 | -
3-hydroxyacyl-[acyl-carrier-protein] dehydratase (n-C18:1) | (R)-3-hydroxy-cis-vacc-11-enoyl-[acyl-carrier protein]-c0 -> H2O-c0 + trans-3-cis-11-vacceoyl-[acyl-carrier protein]-c0 | cytosol | 4.2.1.59, 4.2.1.58, 4.2.1.60, 4.2.1.61 | NZ_KI912532_1_2838980_2838549 | -
RXN-9548 | H2O-c0 + Stearoyl-[acyl-carrier protein] -> H+-c0 + ACP-c0 + ocdca-c0 | cytosol | 3.1.2.14 | - | -
3-oxoacyl-[acyl-carrier-protein] synthase (n-C12:1) | H+-c0 + Malonyl-acyl-carrierprotein--c0 + cis-dec-3-enoyl-[acyl-carrier protein] -> CO2-c0 + ACP-c0 + 3-oxo-cis-dodec-5-enoyl-[acyl-carrier protein]-c0 | cytosol | 2.3.1.179, 2.3.1.41 | NZ_KI912532_1_2701574_2702806 or NZ_KI912532_1_937636_936392 | -
3-oxoacyl-[acyl-carrier-protein] synthase (n-C14:1) | H+-c0 + Malonyl-acyl-carrierprotein--c0 + cis-dodec-5-enoyl-[acyl-carrier protein] -> CO2-c0 + ACP-c0 + 3-oxo-cis-myristol-7-eoyl-[acyl-carrier protein]-c0 | cytosol | 2.3.1.179, 2.3.1.41 | NZ_KI912532_1_2701574_2702806 or NZ_KI912532_1_937636_936392 | -
3-oxoacyl-[acyl-carrier-protein] synthase (n-C16:1) | H+-c0 + Malonyl-acyl-carrierprotein--c0 + Tetradecenoyl-ACP -> CO2-c0 + ACP-c0 + 3-oxo-cis-palm-9-eoyl-[acyl-carrier protein]-c0 | cytosol | 2.3.1.179, 2.3.1.41 | NZ_KI912532_1_2701574_2702806 or NZ_KI912532_1_937636_936392 | -
3-oxoacyl-[acyl-carrier-protein] synthase (n-C18:0) | H+-c0 + Malonyl-acyl-carrierprotein--c0 + Palmitoyl-ACP -> CO2-c0 + ACP-c0 + 3-Oxooctadecanoyl-[acyl-carrier protein]-c0 | cytosol | 2.3.1.179, 2.3.1.41 | NZ_KI912532_1_2701574_2702806 or NZ_KI912532_1_937636_936392 | -
3-oxoacyl-[acyl-carrier-protein] synthase (n-C18:1) | H+-c0 + Malonyl-acyl-carrierprotein--c0 + Hexadecenoyl-ACP -> CO2-c0 + ACP-c0 + 3-oxo-cis-vacc-11-enoyl-[acyl-carrier protein]-c0 | cytosol | 2.3.1.179, 2.3.1.41 | NZ_KI912532_1_2701574_2702806 or NZ_KI912532_1_937636_936392 | -
enoyl-[acyl-carrier-protein] reductase (NADPH) (n-C12:1) | H+-c0 + NADPH-c0 + trans-3-cis-5-dodecenoyl-[acyl-carrier protein]-c0 <-> NADP-c0 + cis-dodec-5-enoyl-[acyl-carrier protein] | cytosol | 1.3.1.10, 1.3.1.104, 1.3.1.39 | NZ_KI912532_1_2784610_2785392 | -
enoyl-[acyl-carrier-protein] reductase (NADPH) (n-C14:1) | H+-c0 + NADPH-c0 + trans-3-cis-7-myristoleoyl-[acyl-carrier protein]-c0 <-> NADP-c0 + Tetradecenoyl-ACP | cytosol | 1.3.1.10, 1.3.1.104, 1.3.1.39 | NZ_KI912532_1_2784610_2785392 | -
trans hexadecenoyl-[acp] reductase (NADPH, B-specific) | H+-c0 + NADPH-c0 + (2E)-Hexadecenoyl-[acp]-c0 <-> NADP-c0 + Palmitoyl-ACP | cytosol | 1.3.1.10, 1.3.1.104, 1.3.1.39 | NZ_KI912532_1_2784610_2785392 | -
enoyl-[acyl-carrier-protein] reductase (NADPH) (n-C16:1) | H+-c0 + NADPH-c0 + trans-3-cis-9-palmitoleoyl-[acyl-carrier protein]-c0 <-> NADP-c0 + Hexadecenoyl-ACP | cytosol | 1.3.1.10, 1.3.1.104, 1.3.1.39 | NZ_KI912532_1_2784610_2785392 | -
enoyl-[acyl-carrier-protein] reductase (NADPH) (n-C18:1) | H+-c0 + NADPH-c0 + trans-3-cis-11-vacceoyl-[acyl-carrier protein]-c0 <-> NADP-c0 + Octadecenoyl-ACP | cytosol | 1.3.1.10, 1.3.1.104, 1.3.1.39 | NZ_KI912532_1_2784610_2785392 | -
MALONYL-ACPDECARBOX-RXN | H+-c0 + Malonyl-acyl-carrierprotein--c0 -> CO2-c0 + Acetyl-ACP-c0 | cytosol | 2.3.1.179, 2.3.1.41 | NZ_KI912532_1_2701574_2702806 or NZ_KI912532_1_937636_936392 | -
acyl-coenzyme A ligase | ATP-c0 + CoA-c0 + ocdca-c0 -> PPi-c0 + H+-c0 + AMP-c0 + strcoa-c0 | cytosol | 6.2.1.3 | NZ_KI912532_1_2278586_2280244 or NZ_KI912532_1_615450_613840 | -
octanoyl-CoA ligase | ATP-c0 + CoA-c0 + octanoate-c0 -> PPi-c0 + H+-c0 + AMP-c0 + Octanoyl-CoA-c0 | cytosol | 6.2.1.3 | NZ_KI912532_1_2278586_2280244 or NZ_KI912532_1_615450_613840 | -
Palmitate:CoA ligase (AMP-forming) | ATP-c0 + CoA-c0 + Palmitate-c0 -> PPi-c0 + H+-c0 + AMP-c0 + Palmitoyl-CoA-c0 | cytosol | 6.2.1.3 | NZ_KI912532_1_2278586_2280244 or NZ_KI912532_1_615450_613840 | -
FACOAL170(anteiso) | ATP-c0 + CoA-c0 + fa12 -> PPi-c0 + AMP-c0 + fa12coa | cytosol | 6.2.1.3 | NZ_KI912532_1_2278586_2280244 or NZ_KI912532_1_615450_613840 | -
FACOAL170(ISO) | ATP-c0 + CoA-c0 + fa11 -> PPi-c0 + AMP-c0 + fa11coa | cytosol | 6.2.1.3 | NZ_KI912532_1_2278586_2280244 or NZ_KI912532_1_615450_613840 | -
(3R)-3-Hydroxybutanoyl-[acyl-carrier-protein] hydro-lyase | (R)-3-Hydroxybutanoyl-[acyl-carrier protein]-c0 -> H2O-c0 + But-2-enoyl-[acyl-carrier protein]-c0 | cytosol | 4.2.1.59, 4.2.1.58, 4.2.1.60, 4.2.1.61 | NZ_KI912532_1_2838980_2838549 | -
(3R)-3-Hydroxybutanoyl-[acyl-carrier-protein] hydro-lyase | (R)-3-Hydroxyoctanoyl-[acyl-carrier protein]-c0 -> H2O-c0 + (2E)-Octenoyl-[acp]-c0 | cytosol | 2.3.1.86 | NZ_KI912532_1_2278586_2280244 or NZ_KI912532_1_2838980_2838549 or NZ_KI912532_1_3248902_3250452 or NZ_KI912532_1_615450_613840 | -
fatty-acid-CoA ligase (decanoate transport via vectoral Co-A coupling) | ATP-c0 [cytosol] + CoA-c0 [cytosol] + H+-e0 [extracellular] + Decanoate [extracellular] -> PPi-c0 [cytosol] + 2 H+-c0 [cytosol] + AMP-c0 [cytosol] + Decanoyl-CoA-c0 [cytosol] | several | 6.2.1.3 | NZ_KI912532_1_2278586_2280244 or NZ_KI912532_1_615450_613840 | -
fatty-acid-CoA ligase (dodecanoate transport via vectoral Co-A coupling) | ATP-c0 [cytosol] + CoA-c0 [cytosol] + H+-e0 [extracellular] + ddca [extracellular] -> PPi-c0 [cytosol] + 2 H+-c0 [cytosol] + AMP-c0 [cytosol] + Lauroyl-CoA-c0 [cytosol] | several | 6.2.1.3 | NZ_KI912532_1_2278586_2280244 or NZ_KI912532_1_615450_613840 | -
fatty-acid-CoA ligase (tetradecanoate transport via vectoral Co-A coupling) | ATP-c0 [cytosol] + CoA-c0 [cytosol] + H+-e0 [extracellular] + Myristic acid [extracellular] -> PPi-c0 [cytosol] + 2 H+-c0 [cytosol] + AMP-c0 [cytosol] + Myristoyl-CoA-c0 [cytosol] | several | 6.2.1.3 | NZ_KI912532_1_2278586_2280244 or NZ_KI912532_1_615450_613840 | -
fatty-acid-CoA ligase (tetradecenoate transport via vectoral Co-A coupling) | ATP-c0 [cytosol] + CoA-c0 [cytosol] + H+-e0 [extracellular] + tetradecenoate [extracellular] -> PPi-c0 [cytosol] + H+-c0 [cytosol] + AMP-c0 [cytosol] + Tetradecenoyl-CoA [cytosol] | several | 6.2.1.3 | NZ_KI912532_1_2278586_2280244 or NZ_KI912532_1_615450_613840 | -
fatty-acid-CoA ligase (hexadecanoate transport via vectoral Co-A coupling) | ATP-c0 [cytosol] + CoA-c0 [cytosol] + H+-e0 [extracellular] + Palmitate-e0 [extracellular] -> PPi-c0 [cytosol] + 2 H+-c0 [cytosol] + AMP-c0 [cytosol] + Palmitoyl-CoA-c0 [cytosol] | several | 6.2.1.3 | NZ_KI912532_1_2278586_2280244 or NZ_KI912532_1_615450_613840 | -
fatty-acid-CoA ligase (hexadecenoate transport via vectoral Co-A coupling) | ATP-c0 [cytosol] + CoA-c0 [cytosol] + H+-e0 [extracellular] + hexadecenoate [extracellular] -> PPi-c0 [cytosol] + H+-c0 [cytosol] + AMP-c0 [cytosol] + Hexadecenoyl-CoA [cytosol] | several | 6.2.1.3 | NZ_KI912532_1_2278586_2280244 or NZ_KI912532_1_615450_613840 | -
fatty-acid-CoA ligase (octadecanoate transport via vectoral Co-A coupling) | ATP-c0 [cytosol] + CoA-c0 [cytosol] + H+-e0 [extracellular] + ocdca-e0 [extracellular] -> PPi-c0 [cytosol] + 2 H+-c0 [cytosol] + AMP-c0 [cytosol] + strcoa-c0 [cytosol] | several | 6.2.1.3 | NZ_KI912532_1_2278586_2280244 or NZ_KI912532_1_615450_613840 | -
fatty-acid-CoA ligase (octadecenoate transport via vectoral Co-A coupling) | ATP-c0 [cytosol] + CoA-c0 [cytosol] + H+-e0 [extracellular] + octadecenoate [extracellular] -> PPi-c0 [cytosol] + H+-c0 [cytosol] + AMP-c0 [cytosol] + Octadecenoyl-CoA [cytosol] | several | 6.2.1.3 | NZ_KI912532_1_2278586_2280244 or NZ_KI912532_1_615450_613840 | -
fatty-acid-CoA ligase (hexanoate transport via vectoral Co-A coupling) | ATP-c0 [cytosol] + CoA-c0 [cytosol] + H+-e0 [extracellular] + Hexanoate-e0 [extracellular] -> PPi-c0 [cytosol] + 2 H+-c0 [cytosol] + AMP-c0 [cytosol] + Hexanoyl-CoA [cytosol] | several | 6.2.1.3 | NZ_KI912532_1_2278586_2280244 or NZ_KI912532_1_615450_613840 | -
fatty-acid-CoA ligase (octanoate transport via vectoral Co-A coupling) | ATP-c0 [cytosol] + CoA-c0 [cytosol] + H+-e0 [extracellular] + octanoate-e0 [extracellular] -> PPi-c0 [cytosol] + 2 H+-c0 [cytosol] + AMP-c0 [cytosol] + Octanoyl-CoA-c0 [cytosol] | several | 6.2.1.3 | NZ_KI912532_1_2278586_2280244 or NZ_KI912532_1_615450_613840 | -

Subsystem: PWY-8279